One subsystem of EMBL GEMs Clostridium hiranonis DSM 13275, a genome-scale metabolic model of Clostridium hiranonis DSM 13275: 3 reactions and 2 genes.
The model file names no subsystems; reactions are grouped by the subsystem or pathway that their identifiers have in BiGG, VMH, KEGG or MetaCyc, so a group may be only a fragment of its pathway.

1. Dihydroneopterin aldolase
   Dihydroneopterin => Glycolaldehyde + 2 Amino 4 hydroxy 6 hydroxymethyl 7 8 dihydropteridine  (cytosol)
   Genes: folB

2. Dihydropteroate synthase
   4-Aminobenzoate + 2 Amino 4 hydroxy 6 hydroxymethyl 7 8 dihydropteridine => Dihydropteroate + H2O  (cytosol)
   Genes: folP

3. PABB, EC 2.6.1.85
   Chorismate + Ammonium => 4-amino-4-deoxychorismate + H2O  (cytosol)

Genes: folB, folP

Subsystem: Folate biosynthesis